Nicotinate and nicotinamide metabolism in Homo sapiens
Subsystem of model (SysBioChalmers/EnzymeConstrained_humanModels), a genome-scale metabolic model of Homo sapiens. It holds 31 reactions and 47 genes.

reaction | equation | compartment | EC | gene rule | PMID
HMR_0712 | isocitrate + NADP+ => AKG + CO2 + NADPH | peroxisome | 1.1.1.42 | IDH1 or IDH2 | 15173171, 10521434
HMR_3992 | 2 ferricytochrome B5 + H+ + NADH <=> 2 ferrocytochrome B5 + NAD+ | cytosol | 1.6.2.2 | CYB5R4 or CYB5R3 or CYB5R1 or CYB5R2 or CYB5R5 | 2500149, 6841358, 7294831, 8143727
HMR_4228 | 3-hydroxyanthranilate + O2 => 2-amino-3-carboxymuconate semialdehyde + H+ | cytosol | 1.13.11.6 | HAAO | 12007609
HMR_4263 | H2O + NAD+ => AMP + 2 H+ + nicotinamide D-ribonucleotide | cytosol | 3.6.1.22 | NUDT12 | -
HMR_4262 | nicotinamide D-ribonucleotide + PPi <=> H+ + nicotinamide + PRPP | cytosol | 2.4.2.12 | NAMPT | 12555668, 1443581, 14612543, 4344987, 6176238
HMR_7676 | nicotinamide + SAM => 1-methylnicotinamide + SAH | cytosol | 2.1.1.1 | NNMT | -
HMR_8791 | H+ + nicotinamide + ribose-1-phosphate <=> nicotinamide ribonucleoside + Pi | cytosol | 2.4.2.1 | PNP | -
HMR_4265 | ATP + nicotinamide ribonucleoside => ADP + H+ + nicotinamide D-ribonucleotide | cytosol | 2.7.1.22 | NMRK2 or NMRK1 | -
HMR_4264 | H2O + nicotinamide D-ribonucleotide => nicotinamide ribonucleoside + Pi | cytosol | 3.1.3.5 | ACP3 or NT5C2 or NT5C1A or NT5C3A or NT5C or NT5E or NT5C3B or NT5C1B or NT5M | -
Nicotinamide-Nucleotide Adenylyltransferase | ATP + H+ + nicotinamide D-ribonucleotide => NAD+ + PPi | cytosol | 2.7.4.6 | NMNAT2 or NMNAT3 | -
HMR_4251 | 2 H+ + PRPP + quinolinate => CO2 + nicotinate ribonucleotide + PPi | cytosol | 2.4.2.19 | QPRT | 17868694
HMR_4252 | H2O + nicotinate ribonucleotide => nicotinate D-ribonucleoside + Pi | cytosol | 3.1.3.5 | ACP3 or NT5C2 or NT5C1A or NT5C3A or NT5C or NT5E or NT5C3B or RBAK or NT5C1B or NT5M | 11690631, 17405878, 6284244, 7999131
HMR_4253 | ATP + nicotinate D-ribonucleoside => ADP + H+ + nicotinate ribonucleotide | cytosol | - | NMRK2 or NMRK1 | -
HMR_4254 | H+ + nicotinate + PRPP <=> nicotinate ribonucleotide + PPi | cytosol | 2.4.2.11 | NAPRT | 17604275
HMR_4257 | ATP + H+ + nicotinate ribonucleotide <=> deamido-NAD + PPi | cytosol | 2.7.7.1, 2.7.7.18 | NMNAT2 or NMNAT3 or NMNAT1 | -
HMR_4255 | deamido-NAD + H2O => AMP + 2 H+ + nicotinate ribonucleotide | cytosol | 3.6.1.22, 3.6.1.9 | NUDT12 or ENPP3 or ENPP1 | 11579996, 11946484
HMR_4260 | ATP + deamido-NAD + glutamine + H2O => AMP + glutamate + H+ + NAD+ + PPi | cytosol | 6.3.5.1 | NADSYN1 | 11947665, 12547821, 2107886
HMR_4261 | ATP + deamido-NAD + NH3 => AMP + NAD+ + PPi | cytosol | 6.3.5.1 | NADSYN1 | -
HMR_4662 | nicotinate D-ribonucleoside + Pi => H+ + nicotinate + ribose-1-phosphate | cytosol | 2.4.2.1 | PNP | 2301, 37803
HMR_4267 | ATP + H+ + nicotinamide D-ribonucleotide => NAD+ + PPi | mitochondria | 2.7.7.1 | NMNAT2 or NMNAT3 or NMNAT1 | -
HMR_4269 | ATP + NAD+ => ADP + H+ + NADP+ | cytosol | 2.7.1.23 | NADK or NADK2 | 11594753
HMR_4270 | H2O + NADP+ => NAD+ + Pi | cytosol | 3.1.3.2 | ACP3 or ACP5 or ACP4 or ACP1 or PXYLP1 or ACP6 or ACP7 | -
HMR_4276 | ATP + H+ + nicotinate ribonucleotide <=> deamido-NAD + PPi | nucleus | 2.7.7.1 | NMNAT1 | -
HMR_4278 | ATP + deamido-NAD + NH3 => AMP + NAD+ + PPi | nucleus | 6.3.5.1 | NADSYN1 | -
HMR_7142 | H2O + NAD+ => ADP-ribose + H+ + nicotinamide | extracellular | 3.2.2.5 | CD38 or BST1 | -
HMR_7143 | H2O + NAD+ => ADP-ribose + H+ + nicotinamide | cytosol | 3.2.2.5 | CD38 or BST1 | -
HMR_7623 | [protein]-L-arginine + NAD+ => [protein]-omega-N-(ADP-D-ribosyl)-L-arginine + H+ + nicotinamide | cytosol | 2.4.2.31 | SIRT6 or ART4 or ART1 or ART3 or ART5 | -
HMR_7625 | [protein]-L-arginine + H2O + NAD+ => N(omega)-(ADP-D-ribosyl)-L-arginine + nicotinamide | cytosol | 2.4.2.31 | SIRT6 or ART4 or ART1 or ART3 or ART5 | -
HMR_7627 | H2O + NADP+ => ADP-ribose-2-phosphate + H+ + nicotinamide | cytosol | 3.2.2.5 | CD38 or BST1 | -
HMR_8788 | H2O + NADP+ => ADP-ribose-2-phosphate + H+ + nicotinamide | extracellular | 3.2.2.5 | CD38 or BST1 | -
HMR_8790 | ATP + H+ + nicotinamide D-ribonucleotide => NAD+ + PPi | nucleus | 2.7.7.1 | NMNAT1 | -

Genes: IDH1, IDH2, CYB5R4, CYB5R3, CYB5R1, CYB5R2, CYB5R5, HAAO, QPRT, ACP3, NT5C2, NT5C1A, NT5C3A, NT5C, NT5E, NT5C3B, RBAK, NT5C1B, NT5M, NMRK2, NMRK1, NAPRT, NUDT12, ENPP3, ENPP1, NMNAT2, NMNAT3, NMNAT1, NADSYN1, NAMPT, NADK, NADK2, ACP5, ACP4, ACP1, PXYLP1, ACP6, ACP7, PNP, CD38, BST1, SIRT6, ART4, ART1, ART3, ART5, NNMT